Lactobacillus brevis strain SRCM101106 (Tjmoutinho/Lactobacillus): Glycerolipid metabolism
Organism: Levilactobacillus brevis
5 reactions and 9 genes.
The model file names no subsystems; reactions are grouped by the subsystem or pathway that their identifiers have in BiGG, VMH, KEGG or MetaCyc, so a group may be only a fragment of its pathway.

- NAD + Glycerol <-> NADH + H+ + Glycerone in the cytosol. glycerol:NAD+ 2-oxidoreductase (EC 1.1.1.6), encoded by 1580_._127_._peg_._162 or 1580_._127_._peg_._162.
- ATP + Glycerol <-> ADP + H+ + Glycerol-3-phosphate in the cytosol. ATP:glycerol 3-phosphotransferase (EC 2.7.1.30), encoded by 1580_._127_._peg_._1157 or 1580_._127_._peg_._2210.
- NAD + Glycerol <-> NADH + H+ + D-Glyceraldehyde in the cytosol. Glycerol:NAD+ oxidoreductase (EC 1.1.1.-, 1.1.1.1, 1.1.1.21), encoded by 1580_._127_._peg_._1039 or 1580_._127_._peg_._1190 or 1580_._127_._peg_._2189 or 1580_._127_._peg_._2331.
- H2O + NAD + D-Glyceraldehyde -> NADH + 2 H+ + Glycerate in the cytosol. D-Glyceraldehyde:NAD+ oxidoreductase (EC 1.2.1.3), encoded by 1580_._127_._peg_._2352.
- NAD + 1,3-Propanediol <-> NADH + H+ + 3-Hydroxypropanal in the cytosol. propane-1,3-diol:NAD+ 1-oxidoreductase (EC 1.1.1.202), encoded by 1580_._127_._peg_._127 or 1580_._127_._peg_._127.

Genes: 1580_._127_._peg_._162, 1580_._127_._peg_._1157, 1580_._127_._peg_._2210, 1580_._127_._peg_._1039, 1580_._127_._peg_._1190, 1580_._127_._peg_._2189, 1580_._127_._peg_._2331, 1580_._127_._peg_._127, 1580_._127_._peg_._2352